model_Tgondii_diamond (BioSystemsUM/merlinv4_paper): Chloroalkane and chloroalkene degradation
Organism: Toxoplasma gondii ME49
6 reactions and 3 genes.

1. cis-3-Chloro-2-propene-1-ol + NAD+ <=> cis-3-Chloroallyl aldehyde + NADH + H+ (R05234__in), EC 1.1.1.1
   cis-3-Chloro-2-propene-1-ol + NAD+ ⇌ H+ + NADH + cis-3-Chloroallyl aldehyde  (inside)
   Genes: TGME49_311780

2. cis-3-Chloroallyl aldehyde + H2O <=> cis-3-Chloroacrylic acid + 2 H+ (R05238__in), EC 1.2.1.3
   H2O + cis-3-Chloroallyl aldehyde ⇌ 2 H+ + cis-3-Chloroacrylic acid  (inside)
   Genes: TGME49_264000 or TGME49_288450

3. trans-3-Chloro-2-propene-1-ol + NAD+ <=> trans-3-Chloroallyl aldehyde + NADH + H+ (R05233__in), EC 1.1.1.1
   trans-3-Chloro-2-propene-1-ol + NAD+ ⇌ H+ + trans-3-Chloroallyl aldehyde + NADH  (inside)
   Genes: TGME49_311780

4. trans-3-Chloroallyl aldehyde + H2O <=> trans-3-Chloroacrylic acid + 2 H+ (R05237__in), EC 1.2.1.3
   H2O + trans-3-Chloroallyl aldehyde ⇌ 2 H+ + trans-3-Chloroacrylic acid  (inside)
   Genes: TGME49_264000 or TGME49_288450

5. Trichloroethanol <=> Chloral (R09149__in)
   Trichloroethanol ⇌ Chloral  (inside)

6. Chloroacetaldehyde + NAD+ + H2O <=> Chloroacetic acid + NADH + H+ (R05286__in), EC 1.2.1.3
   H2O + NAD+ + Chloroacetaldehyde ⇌ H+ + NADH + Chloroacetic acid  (inside)
   Genes: TGME49_288450 or TGME49_264000

Genes: TGME49_264000, TGME49_288450, TGME49_311780